One subsystem of EMBL GEMs Escherichia coli O157 H7 str Sakai Sakai substr RIMD 0509952, a genome-scale metabolic model of Escherichia coli O157 H7 str Sakai Sakai substr RIMD 0509952: 274 reactions and 17 genes (part 2 of 2).
The model file names no subsystems; reactions are grouped by the subsystem or pathway that their identifiers have in BiGG, VMH, KEGG or MetaCyc, so a group may be only a fragment of its pathway.

137. Glyceraldehyde transport via diffusion (extracellular to periplasm)
   D-Glyceraldehyde [extracellular space] <-> D-Glyceraldehyde [periplasm]
   Genes: NP_308295.1 or NP_309039.1 or NP_310103.1 or NP_310729.1 or NP_311131.1

138. Glycine betaine transport via diffusion (extracellular to periplasm)
   Glycine betaine [extracellular space] <-> Glycine betaine [periplasm]
   Genes: NP_308295.1 or NP_309039.1 or NP_310103.1 or NP_310729.1 or NP_311131.1

139. Glycerol-2-phosphate transport via diffusion (extracellular to periplasm)
   Glycerol 2-phosphate [extracellular space] <-> Glycerol 2-phosphate [periplasm]
   Genes: NP_308295.1 or NP_309039.1 or NP_310103.1 or NP_310729.1 or NP_311131.1

140. Glycerol-3-phosphate transport via diffusion (extracellular to periplasm)
   Glycerol 3-phosphate [extracellular space] <-> Glycerol 3-phosphate [periplasm]
   Genes: NP_308295.1 or NP_309039.1 or NP_310103.1 or NP_310729.1 or NP_311131.1

141. D-glycerate transport via diffusion (extracellular to periplasm)
   (R)-Glycerate [extracellular space] <-> (R)-Glycerate [periplasm]
   Genes: NP_308295.1 or NP_309039.1 or NP_310103.1 or NP_310729.1 or NP_311131.1

142. Glycolate transport via diffusion (extracellular to periplasm)
   Glycolate [extracellular space] <-> Glycolate [periplasm]
   Genes: NP_308295.1 or NP_309039.1 or NP_310103.1 or NP_310729.1 or NP_311131.1

143. Glycerol transport via diffusion (extracellular to periplasm)
   Glycerol [extracellular space] <-> Glycerol [periplasm]
   Genes: NP_308295.1 or NP_309039.1 or NP_310103.1 or NP_310729.1 or NP_311131.1 or NP_311495.1 or NP_312464.1

144. Glycine transport via diffusion (extracellular to periplasm)
   Glycine [extracellular space] <-> Glycine [periplasm]
   Genes: NP_308295.1 or NP_309039.1 or NP_310103.1 or NP_310729.1 or NP_311131.1

145. GMP transport via diffusion (extracellular to periplasm)
   GMP [extracellular space] <-> GMP [periplasm]
   Genes: NP_308295.1 or NP_309039.1 or NP_310103.1 or NP_310729.1 or NP_311131.1

146. Guanosine transport via diffusion (extracellular to periplasm)
   Guanosine [extracellular space] <-> Guanosine [periplasm]
   Genes: NP_308295.1 or NP_309039.1 or NP_310103.1 or NP_310729.1 or NP_311131.1

147. Glutathione transport via diffusion (extracellular to periplasm)
   Reduced glutathione [extracellular space] <-> Reduced glutathione [periplasm]
   Genes: NP_308295.1 or NP_309039.1 or NP_310103.1 or NP_310729.1 or NP_311131.1

148. GTP transport via diffusion (extracellular to periplasm)
   GTP [extracellular space] <-> GTP [periplasm]
   Genes: NP_308295.1 or NP_309039.1 or NP_310103.1 or NP_310729.1 or NP_311131.1

149. Hydrogen peroxide transport via diffusion (external)
   Hydrogen peroxide [extracellular space] <-> Hydrogen peroxide [periplasm]
   Genes: NP_308295.1 or NP_309039.1 or NP_310103.1 or NP_310729.1 or NP_311131.1

150. H2O transport via diffusion (extracellular to periplasm)
   H2O [extracellular space] <-> H2O [periplasm]
   Genes: NP_308295.1 or NP_308803.1 or NP_309039.1 or NP_309068.1 or NP_309925.1 or NP_310103.1 or NP_310729.1 or NP_311131.1 or NP_311495.1 or NP_312464.1 or NP_312824.2 (can also be spontaneous)

151. H2s transport via diffusion (extracellular to periplasm)
   Hydrogen sulfide [extracellular space] <-> Hydrogen sulfide [periplasm]
   Genes: NP_308295.1 or NP_309039.1 or NP_310103.1 or NP_310729.1 or NP_311131.1

152. Hydrogen transport via diffusion (extracellular to periplasm)
   H2 [extracellular space] <-> H2 [periplasm]
   Genes: NP_308295.1 or NP_309039.1 or NP_310103.1 or NP_310729.1 or NP_311131.1 or NP_311495.1 or NP_312464.1

153. 3-hydroxycinnamic acid transport via diffusion (extracellular to periplasm)
   3-hydroxycinnamic acid [extracellular space] <-> 3-hydroxycinnamic acid [periplasm]
   Genes: NP_308295.1 or NP_309039.1 or NP_310103.1 or NP_310729.1 or NP_311131.1

154. Mercury (Hg+2) transport via diffusion (extracellular to periplasm)
   Hg2+ [extracellular space] <-> Hg2+ [periplasm]
   Genes: NP_308295.1 or NP_309039.1 or NP_310103.1 or NP_310729.1 or NP_311131.1

155. L-histidine transport via diffusion (extracellular to periplasm)
   L-Histidine [extracellular space] <-> L-Histidine [periplasm]
   Genes: NP_308295.1 or NP_309039.1 or NP_310103.1 or NP_310729.1 or NP_311131.1

156. L-homoserine transport via diffusion (extracellular to periplasm)
   L-Homoserine [extracellular space] <-> L-Homoserine [periplasm]
   Genes: NP_308295.1 or NP_309039.1 or NP_310103.1 or NP_310729.1 or NP_311131.1

157. 3-(3-hydroxyphenyl)propionate transport via diffusion (extracellular to periplasm)
   3-(3-hydroxy-phenyl)propionate [extracellular space] <-> 3-(3-hydroxy-phenyl)propionate [periplasm]
   Genes: NP_308295.1 or NP_309039.1 or NP_310103.1 or NP_310729.1 or NP_311131.1

158. Proton transport via diffusion (extracellular to periplasm)
   H+ [extracellular space] <-> H+ [periplasm]
   Genes: NP_308295.1 or NP_309039.1 or NP_310103.1 or NP_310729.1 or NP_311131.1 or NP_311495.1 or NP_312464.1

159. Hexanoate transport via diffusion (extracellular to periplasm)
   Hexanoate (n-C6:0) [extracellular space] <-> Hexanoate (n-C6:0) [periplasm]
   Genes: NP_308295.1 or NP_309039.1 or NP_310103.1 or NP_310729.1 or NP_311131.1

160. Hypoxanthine transport via diffusion (extracellular to periplasm)
   Hypoxanthine [extracellular space] <-> Hypoxanthine [periplasm]
   Genes: NP_308295.1 or NP_309039.1 or NP_310103.1 or NP_310729.1 or NP_311131.1 or NP_311495.1 or NP_312464.1

161. Citrate transport via diffusion extracellular to periplasm
   Isocitrate [extracellular space] <-> Isocitrate [periplasm]
   Genes: NP_308295.1 or NP_308472.2 or NP_310103.1 or NP_310729.1 or NP_311131.1

162. L-idonate transport via diffusion (extracellular to periplasm)
   L-Idonate [extracellular space] <-> L-Idonate [periplasm]
   Genes: NP_308295.1 or NP_309039.1 or NP_310103.1 or NP_310729.1 or NP_311131.1

163. L-isoleucine transport via diffusion (extracellular to periplasm)
   L-Isoleucine [extracellular space] <-> L-Isoleucine [periplasm]
   Genes: NP_308295.1 or NP_309039.1 or NP_310103.1 or NP_310729.1 or NP_311131.1 or NP_311495.1 or NP_312464.1

164. IMP transport via diffusion (extracellular to periplasm)
   IMP [extracellular space] <-> IMP [periplasm]
   Genes: NP_308295.1 or NP_309039.1 or NP_310103.1 or NP_310729.1 or NP_311131.1

165. Indole transport via diffusion (extracellular to periplasm)
   Indole [extracellular space] <-> Indole [periplasm]
   Genes: NP_308295.1 or NP_309039.1 or NP_310103.1 or NP_310729.1 or NP_311131.1

166. Inositol transport via diffusion (extracellular to periplasm)
   Myo-Inositol [extracellular space] <-> Myo-Inositol [periplasm]
   Genes: NP_308295.1 or NP_309039.1 or NP_310103.1 or NP_310729.1 or NP_311131.1

167. Isethionate transport via diffusion (extracellular to periplasm)
   Isethionic acid [extracellular space] <-> Isethionic acid [periplasm]
   Genes: NP_308295.1 or NP_309039.1 or NP_310103.1 or NP_310729.1 or NP_311131.1 or NP_311495.1 or NP_312464.1

168. Potassium transport via diffusion (extracellular to periplasm)
   Potassium [extracellular space] <-> Potassium [periplasm]
   Genes: NP_308295.1 or NP_309039.1 or NP_310103.1 or NP_310729.1 or NP_311131.1 or NP_311495.1 or NP_312464.1

169. L-alanyl-D-glutamate transport via diffusion (extracellular to periplasm)
   L-alanine-D-glutamate [extracellular space] <-> L-alanine-D-glutamate [periplasm]
   Genes: NP_308295.1 or NP_309039.1 or NP_310103.1 or NP_310729.1 or NP_311131.1

170. L-alanyl-L-glutamate transport via diffusion (extracellular to periplasm)
   L-alanine-L-glutamate [extracellular space] <-> L-alanine-L-glutamate [periplasm]
   Genes: NP_308295.1 or NP_309039.1 or NP_310103.1 or NP_310729.1 or NP_311131.1

171. Lactose transport via diffusion (extracellular to periplasm)
   Lactose [extracellular space] <-> Lactose [periplasm]
   Genes: NP_308295.1 or NP_309039.1 or NP_310103.1 or NP_310729.1 or NP_311131.1

172. L-leucine transport via diffusion (extracellular to periplasm)
   L-Leucine [extracellular space] <-> L-Leucine [periplasm]
   Genes: NP_308295.1 or NP_309039.1 or NP_310103.1 or NP_310729.1 or NP_311131.1 or NP_311495.1 or NP_312464.1

173. Lipoate transport via diffusion (extracellular to periplasm)
   Lipoate [extracellular space] <-> Lipoate [periplasm]
   Genes: NP_308295.1 or NP_309039.1 or NP_310103.1 or NP_310729.1 or NP_311131.1

174. L-lactate transport via diffusion (extracellular to periplasm)
   L-Lactate [extracellular space] <-> L-Lactate [periplasm]
   Genes: NP_308295.1 or NP_309039.1 or NP_310103.1 or NP_310729.1 or NP_311131.1

175. L-lysine transport via diffusion (extracellular to periplasm)
   L-Lysine [extracellular space] <-> L-Lysine [periplasm]
   Genes: NP_308295.1 or NP_309039.1 or NP_310103.1 or NP_310729.1 or NP_311131.1 or NP_311495.1 or NP_312464.1

176. L-Lyxose transport via diffusion (extracellular to periplasm)
   L-Lyxose [extracellular space] <-> L-Lyxose [periplasm]
   Genes: NP_308295.1 or NP_309039.1 or NP_310103.1 or NP_310729.1 or NP_311131.1

177. D-Malate transport via diffusion (extracellular to periplasm)
   D-Malate [extracellular space] <-> D-Malate [periplasm]
   Genes: NP_308295.1 or NP_309039.1 or NP_310103.1 or NP_310729.1 or NP_311131.1

178. Malate transport via diffusion (extracellular to periplasm)
   L-Malate [extracellular space] <-> L-Malate [periplasm]
   Genes: NP_308295.1 or NP_309039.1 or NP_310103.1 or NP_310729.1 or NP_311131.1

179. Mannose 6-phosphate transport via diffusion (extracellular to periplasm)
   D-Mannose 6-phosphate [extracellular space] <-> D-Mannose 6-phosphate [periplasm]
   Genes: NP_308295.1 or NP_309039.1 or NP_310103.1 or NP_310729.1 or NP_311131.1

180. 2-O-alpha-mannosyl-D-glycerate transport via diffusion (extracellular to periplasm)
   2(alpha-D-Mannosyl)-D-glycerate [extracellular space] <-> 2(alpha-D-Mannosyl)-D-glycerate [periplasm]
   Genes: NP_308295.1 or NP_309039.1 or NP_310103.1 or NP_310729.1 or NP_311131.1

181. D-mannose transport via diffusion (extracellular to periplasm)
   D-Mannose [extracellular space] <-> D-Mannose [periplasm]
   Genes: NP_308295.1 or NP_309039.1 or NP_310103.1 or NP_310729.1 or NP_311131.1

182. Melibiose transport via diffusion (extracellular to periplasm)
   Melibiose [extracellular space] <-> Melibiose [periplasm]
   Genes: NP_308295.1 or NP_309039.1 or NP_310103.1 or NP_310729.1 or NP_311131.1

183. Methanol transport via diffusion (extracellular to periplasm)
   Methanol [extracellular space] <-> Methanol [periplasm]
   Genes: NP_308295.1 or NP_309039.1 or NP_310103.1 or NP_310729.1 or NP_311131.1 or NP_311495.1 or NP_312464.1

184. L-methionine S-oxide diffusion (extracellular)
   L-Methionine Sulfoxide [extracellular space] <-> L-Methionine Sulfoxide [periplasm]
   Genes: NP_308295.1 or NP_309039.1 or NP_310103.1 or NP_310729.1 or NP_311131.1

185. L-methionine R-oxide diffusion (extracellular)
   L-methionine-R-sulfoxide [extracellular space] <-> L-methionine-R-sulfoxide [periplasm]
   Genes: NP_308295.1 or NP_309039.1 or NP_310103.1 or NP_310729.1 or NP_311131.1

186. L-methionine transport via diffusion (extracellular to periplasm)
   L-Methionine [extracellular space] <-> L-Methionine [periplasm]
   Genes: NP_308295.1 or NP_309039.1 or NP_310103.1 or NP_310729.1 or NP_311131.1

187. Magnesium (Mg+2) transport via diffusion (extracellular to periplasm)
   Magnesium [extracellular space] <-> Magnesium [periplasm]
   Genes: NP_308295.1 or NP_309039.1 or NP_310103.1 or NP_310729.1 or NP_311131.1 or NP_311495.1 or NP_312464.1

188. Minocycline transport via diffusion (extracellular to periplasm)
   Minocycline [extracellular space] <-> Minocycline [periplasm]
   Genes: NP_308295.1 or NP_309039.1 or NP_310103.1 or NP_310729.1 or NP_311131.1

189. Mannitol transport via diffusion (extracellular to periplasm)
   D-Mannitol [extracellular space] <-> D-Mannitol [periplasm]
   Genes: NP_308295.1 or NP_309039.1 or NP_310103.1 or NP_310729.1 or NP_311131.1

190. Manganese (Mn+2) transport via diffusion (extracellular to periplasm)
   Mn2+ [extracellular space] <-> Mn2+ [periplasm]
   Genes: NP_308295.1 or NP_309039.1 or NP_310103.1 or NP_310729.1 or NP_311131.1 or NP_311495.1 or NP_312464.1

191. Molybdate transport via diffusion (extracellular to periplasm)
   Molybdate [extracellular space] <-> Molybdate [periplasm]
   Genes: NP_308295.1 or NP_309039.1 or NP_310103.1 or NP_310729.1 or NP_311131.1 or NP_311495.1 or NP_312464.1

192. Methanesulfonate transport via diffusion (extracellular to periplasm)
   Methanesulfonate [extracellular space] <-> Methanesulfonate [periplasm]
   Genes: NP_308295.1 or NP_309039.1 or NP_310103.1 or NP_310729.1 or NP_311131.1 or NP_311495.1 or NP_312464.1

193. Nitrious oxide transport via diffusion (extracellular to periplasm)
   Nitrous oxide [extracellular space] <-> Nitrous oxide [periplasm]
   Genes: NP_308295.1 or NP_309039.1 or NP_310103.1 or NP_310729.1 or NP_311131.1

194. Nicotinic acid transport via diffusion (extracellular to periplasm)
   Nicotinate [extracellular space] <-> Nicotinate [periplasm]
   Genes: NP_308295.1 or NP_309039.1 or NP_310103.1 or NP_310729.1 or NP_311131.1

195. Sodium transport via diffusion (extracellular to periplasm)
   Sodium [extracellular space] <-> Sodium [periplasm]
   Genes: NP_308295.1 or NP_309039.1 or NP_310103.1 or NP_310729.1 or NP_311131.1 or NP_311495.1 or NP_312464.1

196. Ammonia transport via diffusion (extracellular to periplasm)
   Ammonium [extracellular space] <-> Ammonium [periplasm]
   Genes: NP_308295.1 or NP_309039.1 or NP_310103.1 or NP_310729.1 or NP_311131.1 or NP_311495.1 or NP_312464.1 (can also be spontaneous)

197. Nickel transport via diffusion (extracellular to periplasm)
   Nickel [extracellular space] <-> Nickel [periplasm]
   Genes: NP_308295.1 or NP_309039.1 or NP_310103.1 or NP_310729.1 or NP_311131.1 or NP_311495.1 or NP_312464.1

198. NMN transport via diffusion (extracellular to periplasm)
   NMN [extracellular space] <-> NMN [periplasm]
   Genes: NP_308295.1 or NP_309039.1 or NP_310103.1 or NP_310729.1 or NP_311131.1

199. Nitrite transport via diffusion (extracellular to periplasm)
   Nitrite [extracellular space] <-> Nitrite [periplasm]
   Genes: NP_308295.1 or NP_309039.1 or NP_310103.1 or NP_310729.1 or NP_311131.1 or NP_311495.1 or NP_312464.1

200. Nitrate transport via diffusion (extracellular to periplasm)
   Nitrate [extracellular space] <-> Nitrate [periplasm]
   Genes: NP_308295.1 or NP_309039.1 or NP_310103.1 or NP_310729.1 or NP_311131.1 or NP_311495.1 or NP_312464.1

201. Nitric oxide transport via diffusion (extracellular to periplasm)
   Nitric oxide [extracellular space] <-> Nitric oxide [periplasm]
   Genes: NP_308295.1 or NP_309039.1 or NP_310103.1 or NP_310729.1 or NP_311131.1

202. Oxygen transport via diffusion (extracellular to periplasm)
   O2 [extracellular space] <-> O2 [periplasm]
   Genes: NP_308295.1 or NP_309039.1 or NP_310103.1 or NP_310729.1 or NP_311131.1

203. Oxaloacetate transport via diffusion extracellular to periplasm, EC 5.3.2.2
   Oxaloacetate [extracellular space] <-> Oxaloacetate [periplasm]
   Genes: NP_308295.1 or NP_308472.2 or NP_310103.1 or NP_310729.1 or NP_311131.1

204. Octanoate transport via diffusion (extracellular to periplasm)
   Octanoate (n-C8:0) [extracellular space] <-> Octanoate (n-C8:0) [periplasm]
   Genes: NP_308295.1 or NP_309039.1 or NP_310103.1 or NP_310729.1 or NP_311131.1

205. Ornithine transport via diffusion (extracellular to periplasm)
   Ornithine [extracellular space] <-> Ornithine [periplasm]
   Genes: NP_308295.1 or NP_309039.1 or NP_310103.1 or NP_310729.1 or NP_311131.1

206. Orotate transport via diffusion (extracellular to periplasm)
   Orotate [extracellular space] <-> Orotate [periplasm]
   Genes: NP_308295.1 or NP_309039.1 or NP_310103.1 or NP_310729.1 or NP_311131.1

207. Phenethylacetaldehyde transport via diffusion (extracellular to periplasm)
   Phenylacetaldehyde [extracellular space] <-> Phenylacetaldehyde [periplasm]
   Genes: NP_308295.1 or NP_309039.1 or NP_310103.1 or NP_310729.1 or NP_311131.1

208. Phenethylamine transport via diffusion (extracellular to periplasm)
   Phenethylamine [extracellular space] <-> Phenethylamine [periplasm]
   Genes: NP_308295.1 or NP_309039.1 or NP_310103.1 or NP_310729.1 or NP_311131.1

209. L-phenylalanine transport via diffusion (extracellular to periplasm)
   L-Phenylalanine [extracellular space] <-> L-Phenylalanine [periplasm]
   Genes: NP_308295.1 or NP_309039.1 or NP_310103.1 or NP_310729.1 or NP_311131.1

210. Phosphate transport via diffusion (extracellular to periplasm)
   Phosphate [extracellular space] <-> Phosphate [periplasm]
   Genes: NP_308295.1 or NP_309039.1 or NP_310103.1 or NP_310729.1 or NP_311131.1 or NP_311495.1 or NP_312464.1

211. Pantothenate transport via diffusion (extracellular to periplasm)
   (R)-Pantothenate [extracellular space] <-> (R)-Pantothenate [periplasm]
   Genes: NP_308295.1 or NP_309039.1 or NP_310103.1 or NP_310729.1 or NP_311131.1

212. Propanal transport via diffusion (extracellular to periplasm)
   Propanal [extracellular space] <-> Propanal [periplasm]
   Genes: NP_308295.1 or NP_309039.1 or NP_310103.1 or NP_310729.1 or NP_311131.1

213. Propionate transport via diffusion
   Propionate (n-C3:0) [extracellular space] <-> Propionate (n-C3:0) [periplasm]
   Genes: NP_308295.1 or NP_309039.1 or NP_310103.1 or NP_310729.1 or NP_311131.1 or NP_311495.1 or NP_312464.1

214. 3-phenylpropionate transport via diffusion (extracellular to periplasm)
   Phenylpropanoate [extracellular space] <-> Phenylpropanoate [periplasm]
   Genes: NP_308295.1 or NP_309039.1 or NP_310103.1 or NP_310729.1 or NP_311131.1

215. Phosphonate transport via diffusion (extracellular to periplasm)
   Phosphonate [extracellular space] <-> Phosphonate [periplasm]
   Genes: NP_308295.1 or NP_309039.1 or NP_310103.1 or NP_310729.1 or NP_311131.1

216. L-Prolinylglycine transport via diffusion (extracellular to periplasm)
   L-Prolinylglycine [extracellular space] <-> L-Prolinylglycine [periplasm]
   Genes: NP_308295.1 or NP_309039.1 or NP_310103.1 or NP_310729.1 or NP_311131.1

217. L-proline transport via diffusion (extracellular to periplasm)
   L-Proline [extracellular space] <-> L-Proline [periplasm]
   Genes: NP_308295.1 or NP_309039.1 or NP_310103.1 or NP_310729.1 or NP_311131.1

218. Psicoselysine transporter via diffusion (extracellular)
   Psicoselysine [extracellular space] <-> Psicoselysine [periplasm]
   Genes: NP_308295.1 or NP_309039.1 or NP_310103.1 or NP_310729.1 or NP_311131.1

219. Phospho-L-serine transport via diffusion (extracellular to periplasm)
   O-Phospho-L-serine [extracellular space] <-> O-Phospho-L-serine [periplasm]
   Genes: NP_308295.1 or NP_309039.1 or NP_310103.1 or NP_310729.1 or NP_311131.1

220. Putrescine transport via diffusion (extracellular to periplasm)
   Putrescine [extracellular space] <-> Putrescine [periplasm]
   Genes: NP_308295.1 or NP_309039.1 or NP_310103.1 or NP_310729.1 or NP_311131.1

221. Pyridoxamine transport via diffusion (extracellular)
   Pyridoxamine [extracellular space] <-> Pyridoxamine [periplasm]
   Genes: NP_308295.1 or NP_309039.1 or NP_310103.1 or NP_310729.1 or NP_311131.1

222. Pyridoxine transport via diffusion (extracellular)
   Pyridoxine [extracellular space] <-> Pyridoxine [periplasm]
   Genes: NP_308295.1 or NP_309039.1 or NP_310103.1 or NP_310729.1 or NP_311131.1

223. Pyridoxal transport via diffusion (extracellular)
   Pyridoxal [extracellular space] <-> Pyridoxal [periplasm]
   Genes: NP_308295.1 or NP_309039.1 or NP_310103.1 or NP_310729.1 or NP_311131.1

224. Pyruvate transport via diffusion (extracellular to periplasm)
   Pyruvate [extracellular space] <-> Pyruvate [periplasm]
   Genes: NP_308295.1 or NP_309039.1 or NP_310103.1 or NP_310729.1 or NP_311131.1 or NP_311495.1 or NP_312464.1

225. Quinate transport via diffusion (extracellular to periplasm)
   Quinate [extracellular space] <-> Quinate [periplasm]
   Genes: NP_308295.1 or NP_309039.1 or NP_310103.1 or NP_310729.1 or NP_311131.1

226. Ribose 5-phosphate transport via diffusion (extracellular to periplasm)
   Alpha-D-Ribose 5-phosphate [extracellular space] <-> Alpha-D-Ribose 5-phosphate [periplasm]
   Genes: NP_308295.1 or NP_309039.1 or NP_310103.1 or NP_310729.1 or NP_311131.1

227. Raffinose transport transport via diffusion extracellular to periplasm
   Raffinose [extracellular space] <-> Raffinose [periplasm]
   Genes: NP_308295.1 or NP_308472.2 or NP_309039.1 or NP_310103.1 or NP_310359.2 or NP_310729.1 or NP_311131.1

228. Ribose transport via diffusion (extracellular to periplasm)
   D-Ribose [extracellular space] <-> D-Ribose [periplasm]
   Genes: NP_308295.1 or NP_309039.1 or NP_310103.1 or NP_310729.1 or NP_311131.1

229. L-rhamnose transport via diffusion (extracellular to periplasm)
   L-Rhamnose [extracellular space] <-> L-Rhamnose [periplasm]
   Genes: NP_308295.1 or NP_309039.1 or NP_310103.1 or NP_310729.1 or NP_311131.1

230. D-sorbitol transport via diffusion (extracellular to periplasm)
   D-Sorbitol [extracellular space] <-> D-Sorbitol [periplasm]
   Genes: NP_308295.1 or NP_309039.1 or NP_310103.1 or NP_310729.1 or NP_311131.1

231. L-serine transport via diffusion (extracellular to periplasm)
   L-Serine [extracellular space] <-> L-Serine [periplasm]
   Genes: NP_308295.1 or NP_309039.1 or NP_310103.1 or NP_310729.1 or NP_311131.1

232. Shikimate transport via diffusion (extracellular to periplasm)
   Shikimate [extracellular space] <-> Shikimate [periplasm]
   Genes: NP_308295.1 or NP_309039.1 or NP_310103.1 or NP_310729.1 or NP_311131.1

233. Sulfite transport via diffusion (extracellular to periplasm)
   Sulfite [extracellular space] <-> Sulfite [periplasm]
   Genes: NP_308295.1 or NP_309039.1 or NP_310103.1 or NP_310729.1 or NP_311131.1 or NP_311495.1 or NP_312464.1

234. Sulfate transport via diffusion (extracellular to periplasm)
   Sulfate [extracellular space] <-> Sulfate [periplasm]
   Genes: NP_308295.1 or NP_309039.1 or NP_310103.1 or NP_310729.1 or NP_311131.1 or NP_311495.1 or NP_312464.1

235. Spermidine transport via diffusion (extracellular to periplasm)
   Spermidine [extracellular space] <-> Spermidine [periplasm]
   Genes: NP_308295.1 or NP_309039.1 or NP_310103.1 or NP_310729.1 or NP_311131.1

236. Succinate transport via diffusion (extracellular to periplasm)
   Succinate [extracellular space] <-> Succinate [periplasm]
   Genes: NP_308295.1 or NP_309039.1 or NP_310103.1 or NP_310729.1 or NP_311131.1

237. Sucrose transport transport via diffusion (extracellular to periplasm)
   Sucrose [extracellular space] <-> Sucrose [periplasm]
   Genes: NP_308295.1 or NP_309039.1 or NP_310103.1 or NP_310729.1 or NP_311131.1

238. Sucrose transport via permease
   Sucrose [periplasm] -> Sucrose [cytosol]
   Genes: NP_310836.2 or NP_311268.1

239. Sulfoaceate transport via diffusion (extracellular to periplasm)
   Sulfoacetate [extracellular space] <-> Sulfoacetate [periplasm]
   Genes: NP_308295.1 or NP_309039.1 or NP_310103.1 or NP_310729.1 or NP_311131.1 or NP_311495.1 or NP_312464.1

240. D Tagatose transport via diffusion extracellular to periplasm
   D-Tagatose [extracellular space] <-> D-Tagatose [periplasm]
   Genes: NP_308295.1 or NP_308472.2 or NP_310103.1 or NP_310729.1 or NP_311131.1

241. D-tartrate transport via diffusion (extracellular to periplasm)
   D-tartrate [extracellular space] <-> D-tartrate [periplasm]
   Genes: NP_308295.1 or NP_309039.1 or NP_310103.1 or NP_310729.1 or NP_311131.1

242. Tartrate transport via diffusion (extracellular to periplasm)
   L-tartrate [extracellular space] <-> L-tartrate [periplasm]
   Genes: NP_308295.1 or NP_309039.1 or NP_310103.1 or NP_310729.1 or NP_311131.1

243. Taurine transport via diffusion (extracellular to periplasm)
   Taurine [extracellular space] <-> Taurine [periplasm]
   Genes: NP_308295.1 or NP_309039.1 or NP_310103.1 or NP_310729.1 or NP_311131.1 or NP_311495.1 or NP_312464.1

244. Thiocyanate transport via diffusion (extracellular to periplasm)
   Thiocyanate [extracellular space] <-> Thiocyanate [periplasm]
   Genes: NP_308295.1 or NP_309039.1 or NP_310103.1 or NP_310729.1 or NP_311131.1

245. Tetrathionate transport via diffusion extracellular to periplasm
   Tetrathionate [extracellular space] <-> Tetrathionate [periplasm]
   Genes: NP_308295.1 or NP_308472.2 or NP_310103.1 or NP_310729.1 or NP_311131.1

246. Thymidine transport via diffusion (extracellular to periplasm)
   Thymidine [extracellular space] <-> Thymidine [periplasm]
   Genes: NP_308295.1 or NP_309039.1 or NP_310103.1 or NP_310729.1 or NP_311131.1

247. Thiamine transport via diffusion (extracellular to periplasm)
   Thiamin [extracellular space] <-> Thiamin [periplasm]
   Genes: NP_308295.1 or NP_309039.1 or NP_310103.1 or NP_310729.1 or NP_311131.1

248. Phospho-L-threonine transport via diffusion (extracellular to periplasm)
   L-Threonine O-3-phosphate [extracellular space] <-> L-Threonine O-3-phosphate [periplasm]
   Genes: NP_308295.1 or NP_309039.1 or NP_310103.1 or NP_310729.1 or NP_311131.1

249. L-threonine transport via diffusion (extracellular to periplasm)
   L-Threonine [extracellular space] <-> L-Threonine [periplasm]
   Genes: NP_308295.1 or NP_309039.1 or NP_310103.1 or NP_310729.1 or NP_311131.1

250. Thymine transport via diffusion (extracellular to periplasm)
   Thymine [extracellular space] <-> Thymine [periplasm]
   Genes: NP_308295.1 or NP_309039.1 or NP_310103.1 or NP_310729.1 or NP_311131.1

251. Trimethylamine N-oxide transport via diffusion (extracellular to periplasm)
   Trimethylamine N-oxide [extracellular space] <-> Trimethylamine N-oxide [periplasm]
   Genes: NP_308295.1 or NP_309039.1 or NP_310103.1 or NP_310729.1 or NP_311131.1

252. Trimethylamine transport via diffusion (extracellular to periplasm)
   Trimethylamine [extracellular space] <-> Trimethylamine [periplasm]
   Genes: NP_308295.1 or NP_309039.1 or NP_310103.1 or NP_310729.1 or NP_311131.1

253. Trehalose transport via diffusion (extracellular to periplasm)
   Trehalose [extracellular space] <-> Trehalose [periplasm]
   Genes: NP_308295.1 or NP_309039.1 or NP_310103.1 or NP_310729.1 or NP_311131.1

254. L-tryptophan transport via diffusion (extracellular to periplasm)
   L-Tryptophan [extracellular space] <-> L-Tryptophan [periplasm]
   Genes: NP_308295.1 or NP_309039.1 or NP_310103.1 or NP_310729.1 or NP_311131.1

255. Thiosulfate transport via diffusion (extracellular to periplasm)
   Thiosulfate [extracellular space] <-> Thiosulfate [periplasm]
   Genes: NP_308295.1 or NP_309039.1 or NP_310103.1 or NP_310729.1 or NP_311131.1 or NP_311495.1 or NP_312464.1

256. Tetracycline transport via diffusion (extracellular to periplasm)
   Tetracycline [extracellular space] <-> Tetracycline [periplasm]
   Genes: NP_308295.1 or NP_309039.1 or NP_310103.1 or NP_310729.1 or NP_311131.1

257. Tyramine transport via diffusion (extracellular to periplasm)
   Tyramine [extracellular space] <-> Tyramine [periplasm]
   Genes: NP_308295.1 or NP_309039.1 or NP_310103.1 or NP_310729.1 or NP_311131.1

258. Phopho-L-tyrosine transport via diffusion (extracellular to periplasm)
   Phosphotyrosine [extracellular space] <-> Phosphotyrosine [periplasm]
   Genes: NP_308295.1 or NP_309039.1 or NP_310103.1 or NP_310729.1 or NP_311131.1

259. L-tyrosine transport via diffusion (extracellular to periplasm)
   L-Tyrosine [extracellular space] <-> L-Tyrosine [periplasm]
   Genes: NP_308295.1 or NP_309039.1 or NP_310103.1 or NP_310729.1 or NP_311131.1

260. UDP-N-acetyl-D-glucosamine transport via diffusion (extracellular to periplasm)
   UDP-N-acetyl-D-glucosamine [extracellular space] <-> UDP-N-acetyl-D-glucosamine [periplasm]
   Genes: NP_308295.1 or NP_309039.1 or NP_310103.1 or NP_310729.1 or NP_311131.1

261. UDP-N-acetyl-D-galactosamine transport via diffusion (extracellular to periplasm)
   UDP-N-acetyl-D-galactosamine [extracellular space] <-> UDP-N-acetyl-D-galactosamine [periplasm]
   Genes: NP_308295.1 or NP_309039.1 or NP_310103.1 or NP_310729.1 or NP_311131.1

262. UDPgalactose transport via diffusion (extracellular to periplasm)
   UDPgalactose [extracellular space] <-> UDPgalactose [periplasm]
   Genes: NP_308295.1 or NP_309039.1 or NP_310103.1 or NP_310729.1 or NP_311131.1

263. UDP-D-glucuronate transport via diffusion (extracellular to periplasm)
   UDP-D-glucuronate [extracellular space] <-> UDP-D-glucuronate [periplasm]
   Genes: NP_308295.1 or NP_309039.1 or NP_310103.1 or NP_310729.1 or NP_311131.1

264. UDPglucose transport via diffusion (extracellular to periplasm)
   UDPglucose [extracellular space] <-> UDPglucose [periplasm]
   Genes: NP_308295.1 or NP_309039.1 or NP_310103.1 or NP_310729.1 or NP_311131.1

265. UMP transport via diffusion (extracellular to periplasm)
   UMP [extracellular space] <-> UMP [periplasm]
   Genes: NP_308295.1 or NP_309039.1 or NP_310103.1 or NP_310729.1 or NP_311131.1

266. Uracil transport via diffusion (extracellular to periplasm)
   Uracil [extracellular space] <-> Uracil [periplasm]
   Genes: NP_308295.1 or NP_309039.1 or NP_310103.1 or NP_310729.1 or NP_311131.1

267. Urea transport via diffusion (extracellular to periplasm)
   Urea [extracellular space] <-> Urea [periplasm]
   Genes: NP_308295.1 or NP_309039.1 or NP_310103.1 or NP_310729.1 or NP_311131.1

268. L-valine transport via diffusion (extracellular to periplasm)
   L-Valine [extracellular space] <-> L-Valine [periplasm]
   Genes: NP_308295.1 or NP_309039.1 or NP_310103.1 or NP_310729.1 or NP_311131.1 or NP_311495.1 or NP_312464.1

269. Xanthine transport via diffusion (extracellular to periplasm)
   Xanthine [extracellular space] <-> Xanthine [periplasm]
   Genes: NP_308295.1 or NP_309039.1 or NP_310103.1 or NP_310729.1 or NP_311131.1

270. XMP transport via diffusion (extracellular to periplasm)
   Xanthosine 5'-phosphate [extracellular space] <-> Xanthosine 5'-phosphate [periplasm]
   Genes: NP_308295.1 or NP_309039.1 or NP_310103.1 or NP_310729.1 or NP_311131.1

271. Xanthosine transport via diffusion (extracellular to periplasm)
   Xanthosine [extracellular space] <-> Xanthosine [periplasm]
   Genes: NP_308295.1 or NP_309039.1 or NP_310103.1 or NP_310729.1 or NP_311131.1

272. D-xylose transport via diffusion (extracellular to periplasm)
   D-Xylose [extracellular space] <-> D-Xylose [periplasm]
   Genes: NP_308295.1 or NP_309039.1 or NP_310103.1 or NP_310729.1 or NP_311131.1

273. L-xylulose transport via diffusion (extracellular to periplasm)
   L-Xylulose [extracellular space] <-> L-Xylulose [periplasm]
   Genes: NP_308295.1 or NP_309039.1 or NP_310103.1 or NP_310729.1 or NP_311131.1

274. Zinc (Zn+2) transport via diffusion (extracellular to periplasm)
   Zinc [extracellular space] <-> Zinc [periplasm]
   Genes: NP_308295.1 or NP_309039.1 or NP_310103.1 or NP_310729.1 or NP_311131.1 or NP_311495.1 or NP_312464.1

Subsystem: Transport, Outer Membrane Porin